Reactions with no subsystem in Thermoanaerobacter italicus (strain DSM 9252 / Ab9) (part 4 of 4)
Subsystem of Path2Models BMID000000140924, a genome-scale metabolic model of Thermoanaerobacter italicus (strain DSM 9252 / Ab9). It holds 566 reactions and 323 genes.

435. MNXR61734_i, EC 3.2.1.1, 3.2.1.98
   H2O + alpha-D-glucose ⇌ alpha-maltohexaose + alpha-D-glucose  (intracellular)
   Genes: MetaCyc_GHTM_73_MONOMER or MetaCyc_GHTM_437_MONOMER or MetaCyc_GHTM_1692_MONOMER or MetaCyc_GHTM_1699_MONOMER

436. MNXR61869_i, EC 3.2.1.1
   H2O + alpha-D-glucose ⇌ alpha-maltopentaose + alpha-D-glucose  (intracellular)
   Genes: MetaCyc_GHTM_73_MONOMER or MetaCyc_GHTM_437_MONOMER or MetaCyc_GHTM_1692_MONOMER or MetaCyc_GHTM_1699_MONOMER

437. MNXR14493_i, EC 3.2.1.107, 3.2.1.20, 3.2.1.22, 3.2.1.48, 3.2.1.84
   H2O + alpha-maltose ⇌ 2 alpha-D-glucose  (intracellular)
   Genes: MetaCyc_GHTM_6_MONOMER

438. MNXR39720_i, EC 3.2.1.20
   H2O + alpha-maltotriose ⇌ beta-maltose + alpha-D-glucose  (intracellular)
   Genes: MetaCyc_GHTM_6_MONOMER

439. MNXR62020_i, EC 3.2.1.20
   H2O + alpha-D-glucose ⇌ alpha-D-glucose + alpha-D-glucose  (intracellular)
   Genes: MetaCyc_GHTM_6_MONOMER

440. MNXR61972_i, EC 2.4.1.21
   ADP + alpha-D-glucose ⇌ ADP-D-glucose + alpha-D-glucose  (intracellular)
   Genes: MetaCyc_GHTM_247_MONOMER

441. MNXR37051_i, EC 2.4.1.49
   cellodextrin + phosphate ⇌ a 1,4-β-D-glucan + alpha-D-glucose 1-phosphate(2-)  (intracellular)
   Genes: MetaCyc_GHTM_1891_MONOMER

442. MNXR61892_i, EC 3.2.1.108, 3.2.1.23
   H2O + alpha-lactose ⇌ beta-D-glucose + beta-D-galactose  (intracellular)
   Genes: MetaCyc_GHTM_1770_MONOMER

443. MNXR22117_i, EC 3.2.1.23
   H2O + XLXG xyloglucan oligosaccharide ⇌ beta-D-galactose + XXXG xyloglucan oligosaccharide  (intracellular)
   Genes: MetaCyc_GHTM_1770_MONOMER

444. MNXR8754_i, EC 5.1.3.3, 5.1.3.-
   beta-D-galactose ⇌ alpha-D-galactose  (intracellular)

445. MNXR20373_i, EC 2.7.1.6
   H(+) + alpha-D-galactose 1-phosphate(2-) + ADP ⇌ ATP + alpha-D-galactose  (intracellular)
   Genes: MetaCyc_GHTM_1778_MONOMER

446. MNXR22116_i, EC 3.2.1.23
   H2O + XXLG xyloglucan oligosaccharide ⇌ beta-D-galactose + XXXG xyloglucan oligosaccharide  (intracellular)
   Genes: MetaCyc_GHTM_1770_MONOMER

447. MNXR61701_i, EC 3.2.1.23
   H2O + a beta-D-galactoside ⇌ beta-D-galactose + a non galactosylated galactose acceptor  (intracellular)
   Genes: MetaCyc_GHTM_1770_MONOMER

448. MNXR22118_i, EC 3.2.1.23
   2 H2O + XLLG xyloglucan oligosaccharide ⇌ 2 beta-D-galactose + XXXG xyloglucan oligosaccharide  (intracellular)
   Genes: MetaCyc_GHTM_1770_MONOMER

449. MNXR63934_i, EC 1.3.5.3
   protoporphyrinogen(2-) + 3 a menaquinone ⇌ 3 a menaquinol + Protoporphyrin  (intracellular)

450. MNXR52112_i, EC 1.3.5.4
   succinate(2-) + a menaquinone ⇌ a menaquinol + fumarate(2-)  (intracellular)

451. MNXR22505_i, EC 4.3.2.1
   L-canavanine + fumarate(2-) ⇌ canavaninosuccinate  (intracellular)
   Genes: MetaCyc_GHTM_2237_MONOMER

452. MNXR63871_i
   ADP + single-stranded DNA + phosphate ⇌ a supercoiled duplex DNA + ATP  (intracellular)
   Genes: MetaCyc_GHTM_608_MONOMER or MetaCyc_GHTM_1335_MONOMER or MetaCyc_GHTM_2452_MONOMER

453. beta-Lactamhydrolase (MNXR37040_i), EC 3.5.2.6
   beta-lactam + H2O ⇌ a substituted β-amino acid  (intracellular)
   Genes: MetaCyc_GHTM_1059_MONOMER or MetaCyc_GHTM_2285_MONOMER or MetaCyc_GHTM_2348_MONOMER or MetaCyc_GHTM_2391_MONOMER

454. MNXR63859_i, EC 3.1.11.5
   double-stranded DNA ⇌ a 5'-phosphooligonucleotide  (intracellular)
   Genes: MetaCyc_GHTM_238_MONOMER or MetaCyc_GHTM_482_MONOMER

455. MNXR49336_i, EC 5.2.1.8
   peptidylproline (ω = 180) ⇌ peptidylproline (ω = 0)  (intracellular)
   Genes: MetaCyc_GHTM_2304_MONOMER

456. MNXR24138_i, EC 4.2.99.18
   a DNA containing a apyrimidinic site ⇌ a damaged DNA pyrimidine  (intracellular)
   Genes: MetaCyc_GHTM_572_MONOMER or MetaCyc_GHTM_1616_MONOMER

457. MNXR20028_i, EC 4.2.99.18
   a 3'-terminal unsaturated sugar + a 5'-phosphopolynucleotide ⇌ a DNA containing abasic site  (intracellular)
   Genes: MetaCyc_GHTM_572_MONOMER or MetaCyc_GHTM_1616_MONOMER

458. MNXR64194_i, EC 2.4.1.52
   a prenyl-P-P-GlcNAc-ManNAc-P-Gro-(P-Gro)m-(Glc)n + UDP ⇌ a prenyl-P-P-GlcNAc-ManNAc-P-Gro-(P-Gro)n + UDP-D-glucose(2-)  (intracellular)

459. MNXR24798_i, EC 2.7.8.12
   a prenyl-P-P-GlcNAc-ManNAc-P-Gro-(P-Gro)n + CDP-glycerol(2-) ⇌ a prenyl-P-P-GlcNAc-ManNAc-P-Gro-(P-Gro)n + CMP  (intracellular)

460. MNXR63367_i, EC 2.4.1.11
   a glucosylated glycogenin + UDP ⇌ a glucosylated glycogenin + UDP-D-glucose(2-)  (intracellular)
   Genes: MetaCyc_GHTM_247_MONOMER

461. MNXR64193_i, EC 2.7.8.-
   H(+) + 6-O-(1-glycerylphosphonato)-N-acetyl-beta-D-mannosaminyl-(1->4)-N-acetyl-beta-D-glucosaminyl undecaprenyl diphosphate + CMP ⇌ N-acetyl-beta-D-mannosaminyl-(1->4)-N-acetyl-D-glucosaminyl undecaprenyl diphosphate + CDP-glycerol(2-)  (intracellular)

462. UDP-N-acetyl-D-mannosamine:N-acetyl-beta-D-glucosaminyldiphosphoundecaprenol beta-1,4-N-acetylmannosaminyltransferase (MNXR56891_i), EC 2.4.1.187
   H(+) + UDP + N-acetyl-beta-D-mannosaminyl-(1->4)-N-acetyl-D-glucosaminyl undecaprenyl diphosphate ⇌ N-acetyl-D-glucosaminyldiphospho-ditrans,octacis-undecaprenol + UDP-N-acetyl-alpha-D-mannosamine  (intracellular)
   Genes: MetaCyc_GHTM_1906_MONOMER

463. UDP-N-acetyl-D-glucosamine:undecaprenyl-phosphate N-acetyl-D-glucosamine phosphotransferase (MNXR39721_i), EC 2.7.8.33
   UDP-N-acetyl-alpha-D-glucosamine(2-) + ditrans,octacis-undecaprenyl phosphate ⇌ N-acetyl-D-glucosaminyldiphospho-ditrans,octacis-undecaprenol + UMP(2-)  (intracellular)
   Genes: MetaCyc_GHTM_146_MONOMER

464. RXN-14025
   UMP(2-) + H2O ⇌ uridine + phosphate  (intracellular)

465. MNXR37391_i, EC 2.7.8.13
   ditrans,octacis-undecaprenyl phosphate + UDP-N-acetylmuramoyl-L-alanyl-γ-D-glutamyl-L-lysyl-D-alanine ⇌ N-acetylmuramoyl-L-alanyl-γ-D-glutamyl-L-lysyl- D-alanyl-diphosphoundecaprenol + UMP(2-)  (intracellular)
   Genes: MetaCyc_GHTM_1527_MONOMER

466. MNXR62354_i, EC 2.4.1.227
   H(+) + N-acetylmuramoyl-L-alanyl-D-glutamyl-L-lysyl-D-alanine-diphosphoundecaprenyl-N-acetylglucosamine + UDP ⇌ N-acetylmuramoyl-L-alanyl-γ-D-glutamyl-L-lysyl- D-alanyl-diphosphoundecaprenol + UDP-N-acetyl-alpha-D-glucosamine(2-)  (intracellular)
   Genes: MetaCyc_GHTM_1524_MONOMER

467. MNXR62270_i, EC 2.4.1.227
   H(+) + N-acetylglucosamine--N-acetylmuramyl-(pentapeptide) pyrophosphoryl-decaprenol + UDP ⇌ N-acetylmuramoyl-pentapeptide-diphospho-decaprenol + UDP-N-acetyl-alpha-D-glucosamine(2-)  (intracellular)
   Genes: MetaCyc_GHTM_1524_MONOMER

468. MNXR62269_i, EC 2.7.8.-
   UDP-N-acetylmuramoyl-L-alanyl-D-glutamyl-6-carboxy-L-lysyl-D-alanyl-D-alanine + trans,octacis-decaprenyl phosphate ⇌ N-acetylmuramoyl-pentapeptide-diphospho-decaprenol + UMP(2-)  (intracellular)
   Genes: MetaCyc_GHTM_1527_MONOMER

469. MNXR36198_i, EC 2.7.8.13
   UDP-N-acetylmuramoyl-L-alanyl-gamma-D-glutamyl-L-lysyl-D-alanyl-D-alanine(3-) + ditrans,octacis-undecaprenyl phosphate ⇌ undecaprenyldiphosphonato-N-acetylmuramoyl-L-alanyl-D-gamma-glutamyl-L-lysyl-D-alanyl-D-alanine + UMP(2-)  (intracellular)
   Genes: MetaCyc_GHTM_1527_MONOMER

470. MNXR61617_i, EC 2.7.8.6
   UMP(2-) + α-D-galactosyl-diphosphoundecaprenol ⇌ ditrans,octacis-undecaprenyl phosphate + UDP-alpha-D-galactose  (intracellular)
   Genes: MetaCyc_GHTM_685_MONOMER

471. MNXR64195_i, EC 2.7.8.-
   a prenyl-P-P-GlcNAc-ManNAc-P-Gro-(P-Gro)m-(Glc)n + peptidoglycan ⇌ a peptidoglycan-P-GlcNAc-ManNAc-P-Gro-(P-Gro)m(Glc)n + ditrans,octacis-undecaprenyl phosphate  (intracellular)

472. MNXR24087_i, EC 3.1.3.-
   H2O + a protein L-serine phosphate ⇌ a [protein]-L-serine + phosphate  (intracellular)
   Genes: MetaCyc_GHTM_2246_MONOMER

473. MNXR62083_i, EC 2.4.2.2
   H(+) + pyrimidine nucleoside + phosphate ⇌ alpha-D-ribose 1-phosphate(2-) + pyrimidine nucleobase  (intracellular)
   Genes: MetaCyc_GHTM_451_MONOMER

474. MNXR37237_i, EC 2.4.2.1
   purine ribonucleoside + phosphate ⇌ alpha-D-ribose 1-phosphate(2-) + purine nucleobase  (intracellular)
   Genes: MetaCyc_GHTM_1593_MONOMER

475. MNXR37677_i, EC 2.4.2.1
   purine ribonucleoside + arsenate(2-) ⇌ ribose-1-arsenate + purine nucleobase  (intracellular)
   Genes: MetaCyc_GHTM_1593_MONOMER

476. RXN-14029
   a purine 2'-deoxyribonucleoside: + phosphate ⇌ purine nucleobase + 2-deoxy-alpha-D-ribose 1-phosphate(2-)  (intracellular)
   Genes: MetaCyc_GHTM_1593_MONOMER

477. MNXR49662_i, EC 3.2.1.4
   cellodextrin ⇌ cellulose + H2O  (intracellular)
   Genes: MetaCyc_GHTM_212_MONOMER or MetaCyc_GHTM_215_MONOMER or MetaCyc_GHTM_311_MONOMER or MetaCyc_GHTM_313_MONOMER or MetaCyc_GHTM_332_MONOMER or MetaCyc_GHTM_545_MONOMER or MetaCyc_GHTM_784_MONOMER or MetaCyc_GHTM_794_MONOMER or MetaCyc_GHTM_835_MONOMER or MetaCyc_GHTM_1413_MONOMER or MetaCyc_GHTM_1768_MONOMER or MetaCyc_GHTM_1771_MONOMER or MetaCyc_GHTM_1788_MONOMER or MetaCyc_GHTM_1790_MONOMER or MetaCyc_GHTM_1794_MONOMER or MetaCyc_GHTM_2177_MONOMER or MetaCyc_GHTM_427_MONOMER

478. MNXR62578_i, EC 3.2.1.-
   maltotetraose ⇌ cellulose + H2O  (intracellular)

479. MNXR4586_i, EC 2.7.1.16, 2.7.1.47
   H(+) + D-ribulose 5-phosphate(2-) + ADP ⇌ ATP + D-ribulose  (intracellular)

480. MNXR61509_i, EC 2.3.1.43
   steryl ester + 1-acylglycerophosphocholine ⇌ a 1,2-diacyl-sn-glycero-3-phosphocholine + sterol  (intracellular)
   Genes: MetaCyc_GHTM_2070_MONOMER

481. MNXR61477_i, EC 3.8.1.10, 3.8.1.2
   H2O + an (S)-2-haloacid ⇌ (R)-2-hydroxyacid + halide  (intracellular)
   Genes: MetaCyc_GHTM_909_MONOMER

482. MNXR62919_i, EC 3.1.3.27
   H2O + phosphatidylglycerophosphate (1-octadecenoyl(9Z), 2-palmitoyl) ⇌ phosphate + 1-18:1-2-16:0-phosphatidylglycerol  (intracellular)
   Genes: MetaCyc_GHTM_898_MONOMER

483. MNXR62606_i, EC 3.1.1.29
   H2O + Asn-tRNA(Asn) ⇌ 2 H(+) + L-asparagine zwitterion + tRNA(Asn)  (intracellular)
   Genes: MetaCyc_GHTM_2307_MONOMER

484. RXN-14006
   S-methyl-5-thio-D-ribulose 1-phosphate(2-) ⇌ 1-methylthio-xylulose 5-phosphate: C6H11O7PS  (intracellular)

485. MNXR61873_i, EC 3.1.1.29
   H2O + N-substituted aminoacyl-tRNA ⇌ an N-substituted amino acid + polynucleotide  (intracellular)
   Genes: MetaCyc_GHTM_2307_MONOMER

486. MNXR61487_i, EC 2.1.1.63
   a DNA containing 6-O-methylguanine + peptidyl-cysteine ⇌ DNA (without 6-O-methylguanine) + a protein-S-methyl-L-cysteine  (intracellular)
   Genes: MetaCyc_GHTM_2275_MONOMER

487. MNXR24206_i, EC 2.7.7.-
   an insertion sequence element IS30 ⇌ an insertion sequence IS30 with integrated transposon  (intracellular)
   Genes: MetaCyc_GHTM_669_MONOMER or MetaCyc_GHTM_1732_MONOMER or MetaCyc_GHTM_1812_MONOMER

488. MNXR62102_i, EC 2.5.1.17
   ATP + cob(I)yrinate a,c-diamide ⇌ adenosylcob(III)yrinate a,c-diamide + triphosphate(4-)  (intracellular)
   Genes: MetaCyc_GHTM_804_MONOMER

489. MNXR20567_i, EC 2.7.1.59
   H(+) + N-acetyl-D-glucosamine 6-phosphate + ADP ⇌ N-acetyl-beta-D-glucosamine + ATP  (intracellular)
   Genes: MetaCyc_GHTM_1817_MONOMER

490. MNXR62122_i, EC 2.7.1.16
   H(+) + L-xylulose 5-phosphate(2-) + ADP ⇌ L(or D)-ribulose + ATP  (intracellular)
   Genes: MetaCyc_GHTM_1758_MONOMER

491. MNXR5448_i, EC 2.7.1.16
   H(+) + ADP + L-ribulose 5-phosphate(2-) ⇌ ATP + L-ribulose  (intracellular)

492. MNXR5440_i, EC 5.3.1.4
   L-ribulose ⇌ L-arabinopyranose  (intracellular)
   Genes: MetaCyc_GHTM_1759_MONOMER

493. MNXR22478_i, EC 3.2.1.1
   starch + H2O ⇌ a large-branched glucan  (intracellular)
   Genes: MetaCyc_GHTM_73_MONOMER or MetaCyc_GHTM_437_MONOMER or MetaCyc_GHTM_1692_MONOMER or MetaCyc_GHTM_1699_MONOMER

494. MNXR24228_i, EC 3.5.1.28
   GlcNAc-1,6-anhMurNAc-L-Ala-γ-D-Glu-DAP-D-Ala + H2O ⇌ N-acetyl-β-D-glucosamine(anhydrous)-N-acetylmuramate + L-alanyl-gamma-D-glutamyl-meso-diaminopimelate-D-alanine  (intracellular)
   Genes: MetaCyc_GHTM_614_MONOMER or MetaCyc_GHTM_1982_MONOMER or MetaCyc_GHTM_2141_MONOMER

495. MNXR61688_i, EC 3.2.1.139
   H2O + alpha-D-glucosiduronic acid ⇌ H(+) + a primary alcohol + D-glucuronate  (intracellular)
   Genes: MetaCyc_GHTM_203_MONOMER

496. MNXR61891_i, EC 3.2.1.31
   acceptor beta-D-glucuronoside + H2O ⇌ a primary alcohol + D-glucuronate  (intracellular)
   Genes: MetaCyc_GHTM_1770_MONOMER

497. MNXR61965_i, EC 5.3.1.12
   keto-D-fructuronate ⇌ D-glucuronate  (intracellular)
   Genes: MetaCyc_GHTM_194_MONOMER or MetaCyc_GHTM_1796_MONOMER

498. MNXR61727_i, EC 3.2.1.8
   H2O + a (1→4)-β-D-xylan ⇌ xylotetraose  (intracellular)
   Genes: MetaCyc_GHTM_202_MONOMER

499. MNXR61705_i, EC 3.2.1.37
   H2O + xylotetraose ⇌ beta-D-xylose  (intracellular)
   Genes: MetaCyc_GHTM_204_MONOMER

500. MNXR32942_i, EC 5.3.1.5
   aldehydo-D-xylose ⇌ D-xylulose  (intracellular)
   Genes: MetaCyc_GHTM_1107_MONOMER or MetaCyc_GHTM_1784_MONOMER or MetaCyc_GHTM_1804_MONOMER or MetaCyc_GHTM_1805_MONOMER or MetaCyc_GHTM_190_MONOMER

501. MNXR5372_i, EC 2.7.1.17
   H(+) + D-xylulose 5-phosphate(2-) + ADP ⇌ ATP + D-xylulose  (intracellular)
   Genes: MetaCyc_GHTM_191_MONOMER or MetaCyc_GHTM_1623_MONOMER

502. Nucleoside-2',3'-cyclic-phosphate 3'-nucleotidohydrolase (MNXR56468_i), EC 3.1.4.16
   H2O + a nucleoside 2',3'-cyclic phosphate ⇌ H(+) + nucleoside 3'-phosphate  (intracellular)
   Genes: MetaCyc_GHTM_1203_MONOMER

503. MNXR2316_i, EC 6.3.3.2
   (6R)-5,10-methenyltetrahydrofolate + ADP + phosphate ⇌ (6S)-5-formyltetrahydrofolate(2-) + ATP  (intracellular)

504. MNXR19964_i, EC 3.5.1.98
   N(6)-acetyl-L-lysine zwitterion + a deacetylated histone ⇌ an acetylated histone  (intracellular)
   Genes: MetaCyc_GHTM_523_MONOMER

505. MNXR24216_i, EC 3.2.2.20
   3-methyladenine + a DNA containing a purinic site ⇌ a DNA with alkylated adenine + H2O  (intracellular)
   Genes: MetaCyc_GHTM_96_MONOMER

506. MNXR10991_i, EC 3.5.2.2
   H(+) + N-carbamoylglycine ⇌ hydantoin + H2O  (intracellular)
   Genes: MetaCyc_GHTM_83_MONOMER or MetaCyc_GHTM_522_MONOMER

507. MNXR48354_i, EC 5.4.99.12
   a tRNA pseudouridine38-40 ⇌ a tRNA uridine38-40  (intracellular)
   Genes: MetaCyc_GHTM_1221_MONOMER or MetaCyc_GHTM_2006_MONOMER

508. RXN-14026
   CMP + H2O ⇌ cytidine + phosphate  (intracellular)

509. MNXR20037_i, EC 5.3.3.14
   a cis-Δ3-decenoyl-[acp] ⇌ a trans-Δ2-decenoyl-[acp]  (intracellular)

510. MNXR62348_i, EC 3.4.16.4
   a peptidoglycan dimer (meso-diaminopimelate containing) + 2 H2O ⇌ a peptidoglycan with D,D cross-links (meso-diaminopimelate containing) + 2 D-alanine zwitterion + Undecaprenyl diphosphate  (intracellular)
   Genes: MetaCyc_GHTM_895_MONOMER or MetaCyc_GHTM_1146_MONOMER or MetaCyc_GHTM_1161_MONOMER

511. MNXR62278_i, EC 3.4.16.4
   H(+) + a peptidoglycan with D,D cross-link (S. aureus) + 4 D-alanine zwitterion + Undecaprenyl diphosphate ⇌ 2 a peptidoglycan dimer (S. aureus) + 3 H2O  (intracellular)
   Genes: MetaCyc_GHTM_895_MONOMER or MetaCyc_GHTM_1146_MONOMER or MetaCyc_GHTM_1161_MONOMER

512. MNXR62347_i, EC 2.4.1.129
   H(+) + a peptidoglycan dimer (S. aureus) + Undecaprenyl diphosphate ⇌ 2 undecaprenyldiphospho-N-acetyl-(N-acetylglucosaminyl)muramoyl-L-alanyl-D-isoglutaminyl-(glycyl)5-L-lysyl-D-alanyl-D-alanine  (intracellular)
   Genes: MetaCyc_GHTM_1089_MONOMER or MetaCyc_GHTM_1530_MONOMER or MetaCyc_GHTM_1752_MONOMER or MetaCyc_GHTM_1822_MONOMER

513. MNXR19851_i, EC 3.4.16.4
   D-alanine zwitterion + a N-acetylglucosamine--N-acetylmuramyl-(tetrapeptide) pyrophosphoryl-undecaprenol ⇌ a lipid II + H2O  (intracellular)
   Genes: MetaCyc_GHTM_895_MONOMER or MetaCyc_GHTM_1146_MONOMER or MetaCyc_GHTM_1161_MONOMER

514. MNXR62358_i, EC 3.4.16.4
   H(+) + a peptidoglycan with D,D cross-link (E. faecium) + 4 D-alanine zwitterion + Undecaprenyl diphosphate ⇌ 2 a peptidoglycan dimer (E. faeciums) + 3 H2O  (intracellular)
   Genes: MetaCyc_GHTM_895_MONOMER or MetaCyc_GHTM_1146_MONOMER or MetaCyc_GHTM_1161_MONOMER

515. MNXR62357_i, EC 2.4.1.129
   H(+) + a peptidoglycan dimer (E. faeciums) + Undecaprenyl diphosphate ⇌ 2 N-acetylmuramoyl-L-alanyl-D-isoglutaminyl-N-(β-D-asparaginyl)-L-lysyl-D-alanyl-D-alanine-diphosphoundecaprenyl-N-acetylglucosamine  (intracellular)
   Genes: MetaCyc_GHTM_1089_MONOMER or MetaCyc_GHTM_1530_MONOMER or MetaCyc_GHTM_1752_MONOMER or MetaCyc_GHTM_1822_MONOMER

516. MNXR21182_i
   4 H2O + 2 a peptidoglycan dimer (mycobacteria) ⇌ H(+) + a peptidoglycan with D,D cross-links (mycobacteria) + 4 D-alanine zwitterion + ω, mono-trans,octa-cis-decaprenyl diphosphate  (intracellular)
   Genes: MetaCyc_GHTM_287_MONOMER

517. MNXR21372_i, EC 2.4.1.-
   H(+) + ω, mono-trans,octa-cis-decaprenyl diphosphate + a peptidoglycan dimer (mycobacteria) ⇌ 2 N-acetylglucosamine--N-acetylmuramyl-(pentapeptide) pyrophosphoryl-decaprenol  (intracellular)
   Genes: MetaCyc_GHTM_287_MONOMER

518. MNXR21181_i
   4 H2O + 2 a peptidoglycan dimer (mycobacteria) ⇌ H(+) + a peptidoglycan with L,D cross-links (mycobacteria) + 4 D-alanine zwitterion + ω, mono-trans,octa-cis-decaprenyl diphosphate  (intracellular)

519. MNXR62356_i, EC 3.4.16.-
   H(+) + a peptidoglycan tetramer with L,D cross-links (L-lys-D-Asn-L-Lys) + 4 D-alanine zwitterion + Undecaprenyl diphosphate ⇌ 2 a peptidoglycan dimer (tetrapeptide) + 3 H2O  (intracellular)

520. MNXR35070_i, EC 3.4.17.14
   D-alanine zwitterion + UDP-N-acetylmuramoyl-L-alanyl-γ-D-glutamyl-L-lysyl-D-alanine ⇌ UDP-N-acetylmuramoyl-L-alanyl-gamma-D-glutamyl-L-lysyl-D-alanyl-D-alanine(3-) + H2O  (intracellular)

521. MNXR26369_i, EC 6.3.2.10
   H(+) + UDP-N-acetylmuramoyl-L-alanyl-gamma-D-glutamyl-L-lysyl-D-alanyl-D-alanine(3-) + ADP + phosphate ⇌ ATP + D-alanyl-D-alanine + UDP-N-acetylmuramoyl-L-alanyl-D-gamma-glutamyl-L-lysine(3-)  (intracellular)
   Genes: MetaCyc_GHTM_1528_MONOMER

522. MNXR61525_i, EC 2.4.1.129
   undecaprenyldiphosphonato-N-acetyl-(N-acetylglucosaminyl)muramoyl-L-alanyl-gamma-D-glutamyl-L-lysyl-D-alanyl-D-alanine + peptidoglycan ⇌ peptidoglycan + Undecaprenyl diphosphate  (intracellular)
   Genes: MetaCyc_GHTM_1089_MONOMER or MetaCyc_GHTM_1530_MONOMER or MetaCyc_GHTM_1752_MONOMER or MetaCyc_GHTM_1822_MONOMER

523. MNXR63920_i, EC 2.4.1.129
   H(+) + a peptidoglycan dimer (meso-diaminopimelate containing) + Undecaprenyl diphosphate ⇌ 2 N-acetylmuramoyl-L-alanyl-D-glutamyl-meso-2,6-diaminopimelyl-D-alanyl-D-alanine-diphosphoundecaprenyl-N-acetylglucosamine  (intracellular)
   Genes: MetaCyc_GHTM_1089_MONOMER or MetaCyc_GHTM_1530_MONOMER or MetaCyc_GHTM_1752_MONOMER or MetaCyc_GHTM_1822_MONOMER

524. MNXR19875_i, EC 3.4.21.116
   a SpoIVB peptidase Precursor ⇌ a SpoIVB peptidase  (intracellular)
   Genes: MetaCyc_GHTM_1134_MONOMER

525. MNXR49443_i
   dipeptide ⇌ a small peptide  (intracellular)
   Genes: MetaCyc_GHTM_1649_MONOMER

526. MNXR61838_i, EC 5.99.1.3
   ATP + double-stranded DNA ⇌ a negatively supercoiled DNA + ADP + phosphate  (intracellular)
   Genes: MetaCyc_GHTM_10_MONOMER or MetaCyc_GHTM_11_MONOMER

527. MNXR20040_i, EC 5.99.1.2
   a negatively supercoiled DNA ⇌ a relaxed DNA  (intracellular)
   Genes: MetaCyc_GHTM_1280_MONOMER

528. MNXR20822_i, EC 2.3.1.-
   a (R)-3-hydroxycerotoyl-[acp] ⇌ a trans-hexacos-2-enoyl-[acp] + H2O  (intracellular)

529. MNXR55552_i, EC 2.7.6.5
   H(+) + guanosine 3',5'-bis(diphosphate) + AMP ⇌ ATP + GDP(2-)  (intracellular)
   Genes: MetaCyc_GHTM_1057_MONOMER

530. MNXR63988_i, EC 1.17.4.-
   H2O + dGDP + an oxidized NrdH glutaredoxin-like protein ⇌ GDP(2-) + a reduced NrdH glutaredoxin-like protein  (intracellular)

531. MNXR63987_i, EC 1.17.4.-
   H2O + dADP + an oxidized NrdH glutaredoxin-like protein ⇌ ADP + a reduced NrdH glutaredoxin-like protein  (intracellular)

532. MNXR63986_i, EC 1.17.4.-
   UDP + a reduced NrdH glutaredoxin-like protein ⇌ H2O + dUDP + an oxidized NrdH glutaredoxin-like protein  (intracellular)

533. MNXR62119_i, EC 1.17.4.-
   CDP + an oxidized NrdH glutaredoxin-like protein ⇌ H2O + dCDP + a reduced NrdH glutaredoxin-like protein  (intracellular)

534. MNXR11325_i, EC 2.7.8.26
   H(+) + GMP(3-) + adenosylcobalamin 5'-phosphate ⇌ adenosylcobinamide-GDP + alpha-ribazole 5'-phosphate(2-)  (intracellular)
   Genes: MetaCyc_GHTM_363_MONOMER

535. MNXR63873_i, EC 2.7.7.-
   single-stranded DNA ⇌ a short RNA Segment  (intracellular)
   Genes: MetaCyc_GHTM_1601_MONOMER

536. MNXR19655_i, EC 3.1.22.4
   DNA combined with exogenous DNA to form a recombinational junction ⇌ resolution of recombinational junction formation of two intact strands  (intracellular)
   Genes: MetaCyc_GHTM_1080_MONOMER or MetaCyc_GHTM_1040_MONOMER

537. MNXR20666_i, EC 3.1.3.48
   H2O + a protein-L-tyrosine phosphate ⇌ a [protein]-L-tyrosine + phosphate  (intracellular)
   Genes: MetaCyc_GHTM_997_MONOMER

538. MNXR63856_i
   sn-glycerol 1-phosphate(2-) + a diacylglycerol prolipoprotein ⇌ a prolipoprotein + sn-glycerol 3-phosphate(2-)  (intracellular)
   Genes: MetaCyc_GHTM_1585_MONOMER

539. MNXR24324_i, EC 3.1.13.1
   AMP + RNase II substrate with no poly-A tail ⇌ RNase II poly-A substrate mRNA  (intracellular)
   Genes: MetaCyc_GHTM_964_MONOMER

540. MNXR24190_i, EC 6.5.1.-
   a 3' half-tRNA molecule with a hydroxyl on its 5' end ⇌ a ligated tRNA  (intracellular)
   Genes: MetaCyc_GHTM_1362_MONOMER

541. MNXR62026_i, EC 2.1.2.9
   (6S)-5,6,7,8-tetrahydrofolate + N-formylmethionyl-tRNA(fMet) ⇌ 10-formyltetrahydrofolate(2-) + L-methionyl-tRNA(fMet)  (intracellular)
   Genes: MetaCyc_GHTM_1349_MONOMER

542. D-5-monosubstituted-hydantoin racemase (MNXR24014_i), EC 5.1.99.5
   a D-5-monosubstituted hydantoin ⇌ an L-5-monosubstituted hydantoin  (intracellular)
   Genes: MetaCyc_GHTM_84_MONOMER

543. MNXR63743_i
   L-5-benzyl-hydantoin ⇌ D-5-benzyl-hydantoin  (intracellular)
   Genes: MetaCyc_GHTM_84_MONOMER

544. MNXR23438_i
   H2O + 7H-purine ⇌ 2 H(+) + 8-hydroxypurine  (intracellular)

545. MNXR23439_i
   H2O + 8-hydroxypurine ⇌ 6,8-dihydroxypurine  (intracellular)

546. MNXR23436_i
   H2O + hypoxanthine ⇌ 6,8-dihydroxypurine  (intracellular)

547. MNXR63612_i
   H2O + 6,8-dihydroxypurine ⇌ 4 H(+) + urate  (intracellular)

548. MNXR20180_i, EC 1.3.8.1
   crotonoyl-CoA(4-) + a reduced electron-transfer flavoprotein ⇌ an oxidized electron-transfer flavoprotein + butanoyl-CoA  (intracellular)

549. MNXR22398_i
   2,3-diketogulonate ⇌ 2-carboxy-L-xylonolactone  (intracellular)

550. MNXR22399_i
   H2O + 2-carboxy-L-xylonolactone ⇌ H(+) + 2-carboxy-L-threo-pentonate  (intracellular)

551. MNXR22400_i
   cyclic- 3,4-O-oxalyl-L-threonate ⇌ cyclic-2,3-O-oxalyl-L-threonate  (intracellular)

552. MNXR61750_i, EC 3.4.13.19
   dipeptide ⇌ 2 an L-amino acid  (intracellular)
   Genes: MetaCyc_GHTM_1867_MONOMER

553. MNXR37938_i, EC 3.4.19.-
   aspartate(1-) + an L-amino acid ⇌ β-aspartyl dipeptide + H2O  (intracellular)
   Genes: MetaCyc_GHTM_815_MONOMER

554. MNXR49579_i, EC 3.2.1.-
   H2O + xyloglucan ⇌ a xyloglucan cellotetraose  (intracellular)

555. 4-hydroxy-3-methoxycinnamoyl-sugar hydrolase (MNXR60385_i), EC 3.1.1.73
   2 H(+) + Polysaccharide + ferulate ⇌ feruloyl-polysaccharide + H2O  (intracellular)
   Genes: MetaCyc_GHTM_206_MONOMER

556. MNXR2850_i, EC 5.3.1.12
   D-galacturonate ⇌ D-tagaturonate  (intracellular)
   Genes: MetaCyc_GHTM_194_MONOMER or MetaCyc_GHTM_1796_MONOMER

557. MNXR24544_i, EC 2.3.1.-
   a (R)-3-hydroxylignoceroyl-[acp] ⇌ a trans-tetracos-2-enoyl-[acp] + H2O  (intracellular)

558. MNXR9339_i, EC 3.1.3.73
   H2O + adenosylcobalamin 5'-phosphate ⇌ adenosylcobalamin + phosphate  (intracellular)
   Genes: MetaCyc_GHTM_1178_MONOMER

559. MNXR24494_i, EC 2.3.1.-
   a (R)-3-hydroxyarachidoyl-[acp] ⇌ a trans-eicos-2-enoyl-[acp] + H2O  (intracellular)

560. BIOMASS_REACTION
   glycine + L-tyrosine zwitterion + L-aspartate(1-) + L-lysinium(1+) + L-threonine zwitterion + L-isoleucine zwitterion + L-leucine zwitterion + L-valine zwitterion + L-argininium(1+) + L-asparagine zwitterion + glutamate(1-) + L-glutamine zwitterion + L-proline + L-histidine zwitterion + L-alanine zwitterion + L-serine + L-cysteine zwitterion + L-methionine zwitterion + L-phenylalanine + L-tryptophan zwitterion + AMP + GMP(3-) + CMP + UMP(2-) + dAMP + dGMP(2-) + dCMP(2-) + dTMP + glycogen + ATP → ADP + phosphate + biomass  (biomass)

561. MNXR20759_i, EC 5.3.2.5
   H(+) + 5-(methylsulfanyl)-2,3-dioxopentyl phosphate(2-) ⇌ 5-(methylsulfanyl)-2,3-dioxopentyl phosphate(2-)  (intracellular)
   Genes: MetaCyc_GHTM_2205_MONOMER

562. MNXR19759_i, EC 3.2.1.26
   beta-D-fructofuranose + beta-D-glucose 6-phosphate(2-) ⇌ sucrose 6(F)-phosphate(2-) + H2O  (intracellular)
   Genes: MetaCyc_GHTM_2176_MONOMER or MetaCyc_GHTM_1744_MONOMER or MetaCyc_GHTM_2173_MONOMER

563. MNXR63848_i, EC 3.2.1.26
   H2O + beta-D-fructofuranoside ⇌ beta-D-fructofuranose + beta-D-fructofuranoside  (intracellular)
   Genes: MetaCyc_GHTM_1744_MONOMER or MetaCyc_GHTM_2173_MONOMER

564. Phosphoprotein phosphohydrolase (MNXR59120_i), EC 3.1.3.16
   H2O + a phosphoprotein ⇌ protein polypeptide chain + phosphate  (intracellular)
   Genes: MetaCyc_GHTM_1344_MONOMER or MetaCyc_GHTM_2128_MONOMER

565. ATP:protein phosphotransferase (MNXR59119_i), EC 2.7.1.13, 2.7.11.1, 2.7.11.10, 2.7.11.11, 2.7.11.12, 2.7.11.13, 2.7.11.17, 2.7.11.21, 2.7.11.22, 2.7.11.24, 2.7.11.25, 2.7.11.30, 2.7.11.8, 2.7.11.9, 2.7.12.1, 2.7.12.2
   ATP + protein polypeptide chain ⇌ a phosphoprotein + ADP  (intracellular)
   Genes: MetaCyc_GHTM_1819_MONOMER or MetaCyc_GHTM_1148_MONOMER

566. MNXR15029_i, EC 4.2.2.9
   a pectate ⇌ a pectate + 4-(4-deoxy-alpha-D-gluc-4-enuronosyl)-D-galacturonate  (intracellular)
   Genes: MetaCyc_GHTM_1782_MONOMER